# Vitamin B6 metabolism - Streptococcus constellatus subsp. pharyngis C818
KEGG pathway scos00750
Organism: Streptococcus constellatus subsp. pharyngis C818 (Prokaryotes > Bacteria > Bacilli > Streptococcus)
Genes are placed on KEGG's reference pathway by orthology. The organism may not use every step.
Class: Metabolism > Metabolism of cofactors and vitamins

[Reactions]
  O-Phospho-4-hydroxy-L-threonine => 4-Hydroxy-L-threonine. O-Phospho-4-hydroxy-L-threonine + H2O <=> 4-Hydroxy-L-threonine + Orthophosphate (R05086, EC 4.2.3.1). Catalysed by threonine synthase: thrC (SCR2_0109).
  Pyridoxal => Pyridoxal phosphate. ATP + Pyridoxal <=> ADP + Pyridoxal phosphate (R00174, EC 2.7.1.35). Catalysed by pyridoxine kinase: thiD (SCR2_1570).
  Pyridoxine => Pyridoxine phosphate. ATP + Pyridoxine <=> ADP + Pyridoxine phosphate (R01909, EC 2.7.1.35). Catalysed by pyridoxine kinase: thiD.
  Pyridoxamine => Pyridoxamine phosphate. ATP + Pyridoxamine <=> ADP + Pyridoxamine phosphate (R02493, EC 2.7.1.35). Catalysed by pyridoxine kinase: thiD.
